Starch and sucrose metabolism in Arthrobacter arilaitensis (strain DSM 16368 / CIP 108037 / JCM 13566 / Re117)
Subsystem of Path2Models BMID000000141900, a genome-scale metabolic model of Arthrobacter arilaitensis (strain DSM 16368 / CIP 108037 / JCM 13566 / Re117). It holds 22 reactions and 27 genes.
The model assigns no subsystems; reactions are grouped by the KEGG pathway of their KEGG reaction, so a group may be only a fragment of its pathway. Arrows are two-way because the pipeline did not curate directions.

1. alpha-D-Glucose 6-phosphate ketol-isomerase (MNXR35757_i), EC 5.3.1.9
   beta-D-fructofuranose 6-phosphate(2-) <=> alpha-D-glucose 6-phosphate(2-)  (intracellular)
   Genes: AARI_RS10305 or MetaCyc_GI6T_2052_MONOMER

2. alpha-D-Glucose 1-phosphate 1,6-phosphomutase (MNXR34277_i), EC 5.4.2.10, 5.4.2.2, 5.4.2.5, 5.4.2.6, 5.4.2.8
   alpha-D-glucose 6-phosphate(2-) <=> alpha-D-glucose 1-phosphate(2-)  (intracellular)
   Genes: pgm or MetaCyc_GI6T_68_MONOMER

3. UTP:alpha-D-glucose-1-phosphate uridylyltransferase (MNXR37123_i), EC 2.7.7.9
   H(+) + diphosphate(3-) + UDP-D-glucose(2-) <=> H(+) + UTP (3-) + alpha-D-glucose 1-phosphate(2-)  (intracellular)
   Genes: galU or MetaCyc_GI6T_1565_MONOMER

4. ATP:alpha-D-glucose-1-phosphate adenylyltransferase (MNXR33815_i), EC 2.7.7.27
   H(+) + ATP + alpha-D-glucose 1-phosphate(2-) <=> diphosphate(3-) + ADP-D-glucose  (intracellular)
   Genes: glgC or MetaCyc_GI6T_2059_MONOMER

5. ADP-glucose:1,4-alpha-D-glucan 4-alpha-D-glucosyltransferase (MNXR59368_i), EC 2.4.1.21
   linear maltodextrin + ADP <=> ADP-D-glucose + linear maltodextrin  (intracellular)
   Genes: glgA

6. 1,4-alpha-D-Glucan:1,4-alpha-D-glucan 6-alpha-D-(1,4-alpha-D-glucano)-transferase (MNXR59322_i), EC 2.4.1.18
   linear maltodextrin <=> starch  (intracellular)
   Genes: glgB

7. 1,4-alpha-D-Glucan glucanohydrolase (MNXR14946_i), EC 3.2.1.1
   starch <=> starch + H2O  (intracellular)
   Genes: AARI_RS13210

8. 1,4-alpha-D-Glucan:orthophosphate alpha-D-glucosyltransferase (MNXR59323_i), EC 2.4.1.1
   linear maltodextrin + alpha-D-glucose 1-phosphate(2-) <=> starch + phosphate  (intracellular)
   Genes: AARI_RS10330

9. 1,4-alpha-D-Glucan:1,4-alpha-D-glucan 4-alpha-D-glycosyltransferase (MNXR59801_i), EC 2.4.1.25
   maltose <=> D-glucopyranose + linear maltodextrin  (intracellular)
   Genes: AARI_RS07170

10. UDPglucose:D-glucose-6-phosphate 1-alpha-D-glucosyltransferase (MNXR59394_i), EC 2.4.1.15
   H(+) + UDP + alpha,alpha-trehalose 6-phosphate(2-) <=> alpha-D-glucose 6-phosphate(2-) + UDP-D-glucose(2-)  (intracellular)
   Genes: AARI_RS03215 or MetaCyc_GI6T_594_MONOMER

11. ATP:alpha-D-glucose 6-phosphotransferase (MNXR14890_i), EC 2.7.1.1, 2.7.1.2
   H(+) + alpha-D-glucose 6-phosphate(2-) + ADP <=> ATP + alpha-D-glucose  (intracellular)
   Genes: ppgK

12. sucrose alpha-glucohydrolase (MNXR11052_i), EC 3.2.1.20, 3.2.1.21, 3.2.1.22, 3.2.1.26, 3.2.1.48
   sucrose + H2O <=> beta-D-fructofuranose + alpha-D-glucose  (intracellular)
   Genes: AARI_RS07170

13. D-Glucoside glucohydrolase (MNXR59493_i), EC 3.2.1.21
   H2O + D-glucoside <=> a primary alcohol + alpha-D-glucose  (intracellular)
   Genes: AARI_RS01375

14. maltose glucohydrolase (MNXR14508_i), EC 3.2.1.20
   maltose + H2O <=> 2 alpha-D-glucose  (intracellular)
   Genes: AARI_RS07170

15. alpha-D-Glucose 6-phosphate phosphohydrolase (MNXR14892_i), EC 3.1.3.9
   H2O + alpha-D-glucose 6-phosphate(2-) <=> phosphate + alpha-D-glucose  (intracellular)
   Genes: ppgK

16. ATP:D-fructose 6-phosphotransferase (MNXR35952_i), EC 2.7.1.1, 2.7.1.4
   H(+) + ADP + beta-D-fructofuranose 6-phosphate(2-) <=> beta-D-fructofuranose + ATP  (intracellular)
   Genes: AARI_RS00570 or AARI_RS12465 or AARI_RS14675

17. UDP-glucose:NAD+ 6-oxidoreductase (MNXR24865_i), EC 1.1.1.22
   H2O + UDP-D-glucose(2-) + 2 NAD(+) <=> 3 H(+) + 2 NADH(2-) + UDP-alpha-D-glucuronate(3-)  (intracellular)
   Genes: AARI_RS12540 or MetaCyc_GI6T_2510_MONOMER

18. cellobiose glucohydrolase (MNXR14507_i), EC 3.2.1.21
   H2O + cellobiose <=> 2 beta-D-glucose  (intracellular)
   Genes: AARI_RS01375

19. 1,4-beta-D-Glucan glucohydrolase (MNXR35780_i), EC 3.2.1.21
   H2O + Cellulose <=> beta-D-glucose + Cellulose  (intracellular)
   Genes: AARI_RS01375

20. Trehalose-6-phosphate phosphohydrolase (MNXR5121_i), EC 3.1.3.12
   H2O + alpha,alpha-trehalose 6-phosphate(2-) <=> alpha,alpha-trehalose + phosphate  (intracellular)
   Genes: otsB or MetaCyc_GI6T_593_MONOMER

21. beta-D-Glucose 1-phosphate 1,6-phosphomutase (MNXR6562_i), EC 5.4.2.6
   beta-D-glucose 1-phosphate(2-) <=> beta-D-glucose 6-phosphate(2-)  (intracellular)
   Genes: MetaCyc_GI6T_58_MONOMER

22. 2,6-beta-D-Fructan fructanohydrolase (MNXR36197_i), EC 3.2.1.65
   H2O + Levan <=> Levan  (intracellular)
   Genes: AARI_RS12420 or AARI_RS12460